One subsystem of synechocystis (wbryant/incognito), a genome-scale metabolic model of Synechocystis sp. PCC 6803: 102 reactions and 16 genes.

1. 3-oxoacyl-[acyl-carrier-protein] reductase (n-C14_0), EC 1.1.1.100
   H+ + NADPH + 3-Oxotetradecanoyl-[acyl-carrier protein] => (R)-3-Hydroxytetradecanoyl-[acyl-carrier protein] + NADP+  (cytosol)
   Genes: slr0886

2. 3-hydroxyacyl-[acyl-carrier-protein] dehydratase (n-C14_0), EC 4.2.1.61
   (R)-3-Hydroxytetradecanoyl-[acyl-carrier protein] => H2O + trans-Tetradec-2-enoyl-[acyl-carrier protein]  (cytosol)
   Genes: sll1605

3. enoyl-[acyl-carrier-protein] reductase (NADPH) (n-C14_0), EC 1.3.1.10
   H+ + trans-Tetradec-2-enoyl-[acyl-carrier protein] + NADPH => NADP+ + Myristoyl-ACP (n-C14_0ACP)  (cytosol)
   Genes: slr1051

4. 3-oxoacyl-[acyl-carrier-protein] synthase (n-C16_0), EC 2.3.1.41
   H+ + Malonyl-[acyl-carrier protein] + Myristoyl-ACP (n-C14_0ACP) => CO2 + 3-Oxohexadecanoyl-[acyl-carrier protein] + acyl carrier protein  (cytosol)
   Genes: sll1069 or slr1332

5. 3-oxoacyl-[acyl-carrier-protein] reductase (n-C16_0), EC 1.1.1.100
   H+ + NADPH + 3-Oxohexadecanoyl-[acyl-carrier protein] <=> R-3-hydroxypalmitoyl-[acyl-carrier protein] + NADP+  (cytosol)
   Genes: slr0886

6. 3-hydroxyacyl-[acyl-carrier-protein] dehydratase (n-C16_0), EC 4.2.1.61
   R-3-hydroxypalmitoyl-[acyl-carrier protein] => H2O + trans-Hexadec-2-enoyl-[acyl-carrier protein]  (cytosol)
   Genes: sll1605

7. enoyl-[acyl-carrier-protein] reductase (NADPH) (n-C16_0), EC 1.3.1.10
   H+ + trans-Hexadec-2-enoyl-[acyl-carrier protein] + NADPH => NADP+ + Palmitoyl-ACP (n-C16_0ACP)  (cytosol)
   Genes: slr1051

8. 3-oxoacyl-[acyl-carrier-protein] synthase (n-C18_0), EC 2.3.1.41
   H+ + Malonyl-[acyl-carrier protein] + Palmitoyl-ACP (n-C16_0ACP) => CO2 + 3-Oxooctadecanoyl-[acyl-carrier protein] + acyl carrier protein  (cytosol)
   Genes: sll1069 or slr1332

9. 3-oxoacyl-[acyl-carrier-protein] reductase (n-C18_0), EC 1.1.1.100
   H+ + NADPH + 3-Oxooctadecanoyl-[acyl-carrier protein] => (R)-3-Hydroxyoctadecanoyl-[acyl-carrier protein] + NADP+  (cytosol)
   Genes: slr0886

10. 3-hydroxyacyl-[acyl-carrier-protein] dehydratase (n-C18_0), EC 4.2.1.61
   (R)-3-Hydroxyoctadecanoyl-[acyl-carrier protein] => H2O + trans-octadec-2-enoyl-[acyl-carrier protein]  (cytosol)
   Genes: sll1605

11. enoyl-[acyl-carrier-protein] reductase (NADPH) (n-C18_0), EC 1.3.1.10
   H+ + trans-octadec-2-enoyl-[acyl-carrier protein] + NADPH => NADP+ + Octadecanoyl-ACP (n-C18_0ACP)  (cytosol)
   Genes: slr1051

12. 1-octadecanoyl-sn-glycerol 3-phosphate O-acyltransferase (n-C18_0), EC 2.3.1.51
   1-octadecanoyl-sn-glycerol 3-phosphate + Octadecanoyl-ACP (n-C18_0ACP) => acyl carrier protein + 1,2-dioctadecanoyl-sn-glycerol 3-phosphate  (cytosol)
   Genes: sll1848

13. Acetyl-CoA ACP transacylase, EC 2.3.1.41
   acyl carrier protein + Acetyl-CoA <=> CoA + Acetyl-ACP  (cytosol)
   Genes: sll1069

14. beta-ketoacyl-ACP synthase, EC 2.3.1.41
   H+ + Malonyl-[acyl-carrier protein] + Acetyl-ACP => CO2 + Acetoacetyl-ACP + acyl carrier protein  (cytosol)
   Genes: slr1511

15. Malonyl-CoA-ACP transacylase, EC 2.3.1.39
   acyl carrier protein + Malonyl-CoA <=> Malonyl-[acyl-carrier protein] + CoA  (cytosol)
   Genes: slr2023

16. 3-oxoacyl-[acyl-carrier-protein] synthase (n-C10_0), EC 2.3.1.41
   H+ + Malonyl-[acyl-carrier protein] + Octanoyl-ACP (n-C8_0ACP) => CO2 + 3-Oxodecanoyl-[acyl-carrier protein] + acyl carrier protein  (cytosol)
   Genes: sll1069 or slr1332

17. 3-oxoacyl-[acyl-carrier-protein] reductase (n-C10_0), EC 1.1.1.100
   H+ + 3-Oxodecanoyl-[acyl-carrier protein] + NADPH <=> (R)-3-Hydroxydecanoyl-[acyl-carrier protein] + NADP+  (cytosol)
   Genes: slr0886

18. 3-hydroxyacyl-[acyl-carrier-protein] dehydratase (n-C10_0), EC 4.2.1.60
   (R)-3-Hydroxydecanoyl-[acyl-carrier protein] => H2O + trans-Dec-2-enoyl-[acyl-carrier protein]  (cytosol)
   Genes: sll1605

19. enoyl-[acyl-carrier-protein] reductase (NADPH) (n-C10_0), EC 1.3.1.10
   H+ + trans-Dec-2-enoyl-[acyl-carrier protein] + NADPH => NADP+ + Decanoyl-ACP (n-C10_0ACP)  (cytosol)
   Genes: slr1051

20. 3-oxoacyl-[acyl-carrier-protein] synthase (n-C12_0), EC 2.3.1.41
   H+ + Malonyl-[acyl-carrier protein] + Decanoyl-ACP (n-C10_0ACP) => CO2 + 3-Oxododecanoyl-[acyl-carrier protein] + acyl carrier protein  (cytosol)
   Genes: sll1069 or slr1332

21. 3-oxoacyl-[acyl-carrier-protein] reductase (n-C12_0), EC 1.1.1.100
   H+ + NADPH + 3-Oxododecanoyl-[acyl-carrier protein] <=> (R)-3-Hydroxydodecanoyl-[acyl-carrier protein] + NADP+  (cytosol)
   Genes: slr0886

22. 3-hydroxyacyl-[acyl-carrier-protein] dehydratase (n-C12_0), EC 4.2.1.61
   (R)-3-Hydroxydodecanoyl-[acyl-carrier protein] => H2O + trans-Dodec-2-enoyl-[acyl-carrier protein]  (cytosol)
   Genes: sll1605

23. enoyl-[acyl-carrier-protein] reductase (NADPH) (n-C12_0), EC 1.3.1.10
   H+ + trans-Dodec-2-enoyl-[acyl-carrier protein] + NADPH => NADP+ + Dodecanoyl-ACP (n-C12_0ACP)  (cytosol)
   Genes: slr1051

24. 3-oxoacyl-[acyl-carrier-protein] synthase (n-C14_0), EC 2.3.1.41
   H+ + Malonyl-[acyl-carrier protein] + Dodecanoyl-ACP (n-C12_0ACP) => CO2 + 3-Oxotetradecanoyl-[acyl-carrier protein] + acyl carrier protein  (cytosol)
   Genes: sll1069 or slr1332

25. trans-2-decenoyl-ACP isomerase
   trans-Dec-2-enoyl-[acyl-carrier protein] <=> cis-dec-3-enoyl-[acyl-carrier protein] (n-C10_1)  (cytosol)

26. 3-oxoacyl-[acyl-carrier-protein] synthase (n-C12_1), EC 2.3.1.41
   H+ + Malonyl-[acyl-carrier protein] + cis-dec-3-enoyl-[acyl-carrier protein] (n-C10_1) => CO2 + 3-oxo-cis-dodec-5-enoyl-[acyl-carrier protein] + acyl carrier protein  (cytosol)
   Genes: sll1069 or slr1332

27. 3-oxoacyl-[acyl-carrier-protein] reductase (n-C12_1), EC 1.1.1.100
   H+ + NADPH + 3-oxo-cis-dodec-5-enoyl-[acyl-carrier protein] => (R)-3-hydroxy-cis-dodec-5-enoyl-[acyl-carrier protein] + NADP+  (cytosol)
   Genes: slr0886

28. 3-hydroxyacyl-[acyl-carrier-protein] dehydratase (n-C12_1), EC 4.2.1.61
   (R)-3-hydroxy-cis-dodec-5-enoyl-[acyl-carrier protein] => H2O + trans-3-cis-5-dodecenoyl-[acyl-carrier protein]  (cytosol)
   Genes: sll1605

29. enoyl-[acyl-carrier-protein] reductase (NADPH) (n-C12_1), EC 1.3.1.10
   H+ + trans-3-cis-5-dodecenoyl-[acyl-carrier protein] + NADPH => NADP+ + cis-dodec-5-enoyl-[acyl-carrier protein] (n-C12_1)  (cytosol)
   Genes: slr1051

30. 3-oxoacyl-[acyl-carrier-protein] synthase (n-C14_1), EC 2.3.1.41
   H+ + Malonyl-[acyl-carrier protein] + cis-dodec-5-enoyl-[acyl-carrier protein] (n-C12_1) => CO2 + 3-oxo-cis-myristol-7-eoyl-[acyl-carrier protein] + acyl carrier protein  (cytosol)
   Genes: sll1069 or slr1332

31. 3-oxoacyl-[acyl-carrier-protein] reductase (n-C14_1), EC 1.1.1.100
   H+ + NADPH + 3-oxo-cis-myristol-7-eoyl-[acyl-carrier protein] => (R)-3-hydroxy-cis-myristol-7-eoyl-[acyl-carrier protein] + NADP+  (cytosol)
   Genes: slr0886

32. 3-hydroxyacyl-[acyl-carrier-protein] dehydratase (n-C14_1), EC 4.2.1.61
   (R)-3-hydroxy-cis-myristol-7-eoyl-[acyl-carrier protein] => H2O + trans-3-cis-7-myristoleoyl-[acyl-carrier protein]  (cytosol)
   Genes: sll1605

33. enoyl-[acyl-carrier-protein] reductase (NADPH) (n-C14_1), EC 1.3.1.10
   H+ + trans-3-cis-7-myristoleoyl-[acyl-carrier protein] + NADPH => NADP+ + cis-tetradec-7-enoyl-[acyl-carrier protein] (n-C14_1)  (cytosol)
   Genes: slr1051

34. 3-oxoacyl-[acyl-carrier-protein] synthase (n-C16_1), EC 2.3.1.41
   H+ + Malonyl-[acyl-carrier protein] + cis-tetradec-7-enoyl-[acyl-carrier protein] (n-C14_1) => CO2 + 3-oxo-cis-palm-9-eoyl-[acyl-carrier protein] + acyl carrier protein  (cytosol)
   Genes: sll1069 or slr1332

35. 3-oxoacyl-[acyl-carrier-protein] reductase (n-C16_1), EC 1.1.1.100
   H+ + NADPH + 3-oxo-cis-palm-9-eoyl-[acyl-carrier protein] => (R)-3-hydroxy-cis-palm-9-eoyl-[acyl-carrier protein] + NADP+  (cytosol)
   Genes: slr0886

36. 3-hydroxyacyl-[acyl-carrier-protein] dehydratase (n-C16_1), EC 4.2.1.61
   (R)-3-hydroxy-cis-palm-9-eoyl-[acyl-carrier protein] => H2O + trans-3-cis-9-palmitoleoyl-[acyl-carrier protein]  (cytosol)
   Genes: sll1605

37. enoyl-[acyl-carrier-protein] reductase (NADPH) (n-C16_1), EC 1.3.1.10
   H+ + trans-3-cis-9-palmitoleoyl-[acyl-carrier protein] + NADPH => NADP+ + cis-hexadec-9-enoyl-[acyl-carrier protein] (n-C16_1)  (cytosol)
   Genes: slr1051

38. 3-oxoacyl-[acyl-carrier-protein] synthase (n-C18_1), EC 2.3.1.41
   H+ + Malonyl-[acyl-carrier protein] + cis-hexadec-9-enoyl-[acyl-carrier protein] (n-C16_1) => CO2 + 3-oxo-cis-vacc-11-enoyl-[acyl-carrier protein] + acyl carrier protein  (cytosol)
   Genes: sll1069 or slr1332

39. 3-oxoacyl-[acyl-carrier-protein] reductase (n-C18_1), EC 1.1.1.100
   H+ + NADPH + 3-oxo-cis-vacc-11-enoyl-[acyl-carrier protein] => (R)-3-hydroxy-cis-vacc-11-enoyl-[acyl-carrier protein] + NADP+  (cytosol)
   Genes: slr0886

40. 3-hydroxyacyl-[acyl-carrier-protein] dehydratase (n-C18_1), EC 4.2.1.61
   (R)-3-hydroxy-cis-vacc-11-enoyl-[acyl-carrier protein] => H2O + trans-3-cis-11-vacceoyl-[acyl-carrier protein]  (cytosol)
   Genes: sll1605

41. enoyl-[acyl-carrier-protein] reductase (NADPH) (n-C18_1), EC 1.3.1.10
   H+ + trans-3-cis-11-vacceoyl-[acyl-carrier protein] + NADPH => NADP+ + cis-octadec-11-enoyl-[acyl-carrier protein] (n-C18_1)  (cytosol)
   Genes: slr1051

42. 1-octadec-7-enoyl-sn-glycerol 3-phosphate O-acyltransferase (n-C18_1), EC 2.3.1.51
   1-octadec-11-enoyl-sn-glycerol 3-phosphate + cis-octadec-11-enoyl-[acyl-carrier protein] (n-C18_1) => acyl carrier protein + 1,2-dioctadec-11-enoyl-sn-glycerol 3-phosphate  (cytosol)
   Genes: sll1848

43. CDP-diacylglycerol synthetase (n-C18_1), EC 2.7.7.41
   H+ + 1,2-dioctadec-11-enoyl-sn-glycerol 3-phosphate + CTP => Diphosphate + CDP-1,2-dioctadec-11-enoylglycerol  (cytosol)
   Genes: slr1369

44. Phosphatidylglycerol synthase (n-C18_1), EC 2.7.8.5
   CDP-1,2-dioctadec-11-enoylglycerol + Glycerol 3-phosphate => H+ + CMP + Phosphatidylglycerophosphate (dioctadec-11-enoyl, n-C18_1)  (cytosol)
   Genes: sll1522

45. phosphatidylglycerol phosphate phosphatase (n-C18_1), EC 3.1.3.27
   H2O + Phosphatidylglycerophosphate (dioctadec-11-enoyl, n-C18_1) => Phosphate + Phosphatidylglycerol (dioctadec-enoyl, n-C18_1)  (cytosol)

46. glycerol-3-phosphate acyltransferase (C18_1), EC 2.3.1.15
   cis-octadec-11-enoyl-[acyl-carrier protein] (n-C18_1) + Glycerol 3-phosphate => acyl carrier protein + 1-octadec-11-enoyl-sn-glycerol 3-phosphate  (cytosol)
   Genes: (sll1510) or (sll1973)

47. 1-hexadec-7-enoyl-sn-glycerol 3-phosphate O-acyltransferase (n-C16_1), EC 2.3.1.51
   cis-hexadec-9-enoyl-[acyl-carrier protein] (n-C16_1) + 1-hexadec-9-enoyl-sn-glycerol 3-phosphate => acyl carrier protein + 1,2-dihexadec-9-enoyl-sn-glycerol 3-phosphate  (cytosol)
   Genes: sll1848

48. CDP-diacylglycerol synthetase (n-C16_1), EC 2.7.7.41
   H+ + 1,2-dihexadec-9-enoyl-sn-glycerol 3-phosphate + CTP => Diphosphate + CDP-1,2-dihexadec-9-enoylglycerol  (cytosol)
   Genes: slr1369

49. Phosphatidylglycerol synthase (n-C16_1), EC 2.7.8.5
   CDP-1,2-dihexadec-9-enoylglycerol + Glycerol 3-phosphate => H+ + CMP + Phosphatidylglycerophosphate (dihexadec-9-enoyl, n-C16_1)  (cytosol)
   Genes: sll1522

50. phosphatidylglycerol phosphate phosphatase (n-C16_1), EC 3.1.3.27
   H2O + Phosphatidylglycerophosphate (dihexadec-9-enoyl, n-C16_1) => Phosphate + Phosphatidylglycerol (dihexadec-9-enoyl, n-C16_1)  (cytosol)

51. glycerol-3-phosphate acyltransferase (C16_1), EC 2.3.1.15
   cis-hexadec-9-enoyl-[acyl-carrier protein] (n-C16_1) + Glycerol 3-phosphate => acyl carrier protein + 1-hexadec-9-enoyl-sn-glycerol 3-phosphate  (cytosol)
   Genes: (sll1510) or (sll1973)

52. 3-oxoacyl-[acyl-carrier-protein] synthase (n-C6_0), EC 2.3.1.41
   H+ + Malonyl-[acyl-carrier protein] + Butyryl-ACP (n-C4_0ACP) => CO2 + 3-Oxohexanoyl-[acyl-carrier protein] + acyl carrier protein  (cytosol)
   Genes: sll1069 or slr1332

53. 3-oxoacyl-[acyl-carrier-protein] reductase (n-C6_0), EC 1.1.1.100
   H+ + NADPH + 3-Oxohexanoyl-[acyl-carrier protein] <=> (R)-3-Hydroxyhexanoyl-[acyl-carrier protein] + NADP+  (cytosol)
   Genes: slr0886

54. 3-hydroxyacyl-[acyl-carrier-protein] dehydratase (n-C6_0), EC 4.2.1.58
   (R)-3-Hydroxyhexanoyl-[acyl-carrier protein] => H2O + trans-Hex-2-enoyl-[acyl-carrier protein]  (cytosol)
   Genes: sll1605

55. enoyl-[acyl-carrier-protein] reductase (NADPH) (n-C6_0), EC 1.3.1.10
   H+ + trans-Hex-2-enoyl-[acyl-carrier protein] + NADPH => NADP+ + Hexanoyl-ACP (n-C6_0ACP)  (cytosol)
   Genes: slr1051

56. 3-oxoacyl-[acyl-carrier-protein] synthase (n-C8_0), EC 2.3.1.41
   H+ + Malonyl-[acyl-carrier protein] + Hexanoyl-ACP (n-C6_0ACP) => CO2 + 3-Oxooctanoyl-[acyl-carrier protein] + acyl carrier protein  (cytosol)
   Genes: sll1069 or slr1332

57. 3-oxoacyl-[acyl-carrier-protein] reductase (n-C8_0), EC 1.1.1.100
   H+ + NADPH + 3-Oxooctanoyl-[acyl-carrier protein] <=> (R)-3-Hydroxyoctanoyl-[acyl-carrier protein] + NADP+  (cytosol)
   Genes: slr0886

58. 3-hydroxyacyl-[acyl-carrier-protein] dehydratase (n-C8_0), EC 4.2.1.58
   (R)-3-Hydroxyoctanoyl-[acyl-carrier protein] => H2O + trans-Oct-2-enoyl-[acyl-carrier protein]  (cytosol)
   Genes: sll1605

59. enoyl-[acyl-carrier-protein] reductase (NADPH) (n-C8_0), EC 1.3.1.10
   H+ + trans-Oct-2-enoyl-[acyl-carrier protein] + NADPH => NADP+ + Octanoyl-ACP (n-C8_0ACP)  (cytosol)
   Genes: slr1051

60. beta-ketoacyl-ACP synthase (2), EC 2.3.1.41
   H+ + Malonyl-[acyl-carrier protein] + Acetyl-CoA => CO2 + Acetoacetyl-ACP + CoA  (cytosol)
   Genes: sll1069 or slr1332

61. 3-oxoacyl-[acyl-carrier-protein] reductase (n-C4_0), EC 1.1.1.100
   H+ + NADPH + Acetoacetyl-ACP <=> (3R)-3-Hydroxyacyl-[acyl-carrier protein] + NADP+  (cytosol)
   Genes: slr0886

62. 3-hydroxyacyl-[acyl-carrier-protein] dehydratase (n-C4_0), EC 4.2.1.58
   (3R)-3-Hydroxyacyl-[acyl-carrier protein] => H2O + But-2-enoyl-[acyl-carrier protein]  (cytosol)
   Genes: sll1605

63. enoyl-[acyl-carrier-protein] reductase (NADPH) (n-C4_0), EC 1.3.1.10
   H+ + But-2-enoyl-[acyl-carrier protein] + NADPH => NADP+ + Butyryl-ACP (n-C4_0ACP)  (cytosol)
   Genes: slr1051

64. CDP-diacylglycerol synthetase (n-C18_0), EC 2.7.7.41
   H+ + 1,2-dioctadecanoyl-sn-glycerol 3-phosphate + CTP => Diphosphate + CDP-1,2-dioctadecanoylglycerol  (cytosol)
   Genes: slr1369

65. Phosphatidylglycerol synthase (n-C18_0), EC 2.7.8.5
   CDP-1,2-dioctadecanoylglycerol + Glycerol 3-phosphate => H+ + CMP + Phosphatidylglycerophosphate (dioctadecanoyl, n-C18_0)  (cytosol)
   Genes: sll1522

66. phosphatidylglycerol phosphate phosphatase (n-C18_0), EC 3.1.3.27
   H2O + Phosphatidylglycerophosphate (dioctadecanoyl, n-C18_0) => Phosphate + Phosphatidylglycerol (dioctadecanoyl, n-C18_0)  (cytosol)

67. stearoyl-CoA desaturase (delta-9 desaturase), EC 1.14.19.1
   2 H+ + O2 + Octadecanoyl-ACP (n-C18_0ACP) + 2 Reduced ferredoxin => 2 H2O + cis-octadec-9-enoyl-[acyl-carrier protein] (n-C18_1) + 2 Oxidized ferredoxin  (cytosol)
   Genes: sll0541

68. 1-octadec-enoyl-sn-glycerol 3-phosphate O-acyltransferase (n-C18_1), EC 2.3.1.51
   1-octadec-9-enoyl-sn-glycerol 3-phosphate + cis-octadec-9-enoyl-[acyl-carrier protein] (n-C18_1) => acyl carrier protein + 1,2-dioctadec-9-enoyl-sn-glycerol 3-phosphate  (cytosol)
   Genes: sll1848

69. CDP-diacylglycerol synthetase (n-C18_1), EC 2.7.7.41
   H+ + 1,2-dioctadec-9-enoyl-sn-glycerol 3-phosphate + CTP => Diphosphate + CDP-1,2-dioctadec-9-enoylglycerol  (cytosol)
   Genes: slr1369

70. Phosphatidylglycerol synthase (n-C18_1), EC 2.7.8.5
   CDP-1,2-dioctadec-9-enoylglycerol + Glycerol 3-phosphate => H+ + CMP + Phosphatidylglycerophosphate (dioctadec-9-enoyl, n-C18_1)  (cytosol)
   Genes: sll1522

71. phosphatidylglycerol phosphate phosphatase (n-C18_1), EC 3.1.3.27
   H2O + Phosphatidylglycerophosphate (dioctadec-9-enoyl, n-C18_1) => Phosphate + Phosphatidylglycerol (dioctadec-9-enoyl, n-C18_1)  (cytosol)

72. stearoyl-CoA desaturase (delta-12 desaturase), EC 1.14.19.1
   2 H+ + O2 + cis-octadec-9-enoyl-[acyl-carrier protein] (n-C18_1) + 2 Reduced ferredoxin => 2 H2O + linoleoyl-ACP (n-C18_2ACP) + 2 Oxidized ferredoxin  (cytosol)
   Genes: slr1350

73. stearoyl-CoA desaturase (delta-6 desaturase), EC 1.14.19.1
   2 H+ + O2 + linoleoyl-ACP (n-C18_2ACP) + 2 Reduced ferredoxin => 2 H2O + G-linolenoilACP + 2 Oxidized ferredoxin  (cytosol)
   Genes: sll0262

74. 1-octadec-enoyl-sn-glycerol 3-phosphate O-acyltransferase (n-C18_3), EC 2.3.1.51
   1-octadec-6-9-12trienoyl-sn-glycerol 3-phosphate + G-linolenoilACP => acyl carrier protein + 1,2-dioctadec-6-9-12-trienoyl-sn-glycerol 3-phosphate  (cytosol)
   Genes: sll1848

75. CDP-diacylglycerol synthetase (n-C18_3), EC 2.7.7.41
   H+ + 1,2-dioctadec-6-9-12-trienoyl-sn-glycerol 3-phosphate + CTP => Diphosphate + CDP-1,2-dioctadec-6-9-12-trienoylglycerol  (cytosol)
   Genes: slr1369

76. Phosphatidylglycerol synthase (n-C18_3), EC 2.7.8.5
   CDP-1,2-dioctadec-6-9-12-trienoylglycerol + Glycerol 3-phosphate => H+ + CMP + Phosphatidylglycerophosphate (dioctadec-6-9-12-trienoyl, n-C18_3)  (cytosol)
   Genes: sll1522

77. phosphatidylglycerol phosphate phosphatase (n-C18_3), EC 3.1.3.27
   H2O + Phosphatidylglycerophosphate (dioctadec-6-9-12-trienoyl, n-C18_3) => Phosphate + Phosphatidylglycerol (dioctadec-6-9-12-trienoyl, n-C18_3)  (cytosol)

78. glycerol-3-phosphate acyltransferase (C18_4), EC 2.3.1.15
   G-linolenoilACP + Glycerol 3-phosphate => acyl carrier protein + 1-octadec-6-9-12trienoyl-sn-glycerol 3-phosphate  (cytosol)
   Genes: (sll1510) or (sll1973)

79. 1-octadec-enoyl-sn-glycerol 3-phosphate O-acyltransferase (n-C18_2), EC 2.3.1.51
   1-octadec-9-12-dienoyl-sn-glycerol 3-phosphate + linoleoyl-ACP (n-C18_2ACP) => acyl carrier protein + 1,2-dioctadec-9-12-dienoyl-sn-glycerol 3-phosphate  (cytosol)
   Genes: sll1848

80. CDP-diacylglycerol synthetase (n-C18_2), EC 2.7.7.41
   H+ + 1,2-dioctadec-9-12-dienoyl-sn-glycerol 3-phosphate + CTP => Diphosphate + CDP-1,2-dioctadec-9-12-dienoylglycerol  (cytosol)
   Genes: slr1369

81. Phosphatidylglycerol synthase (n-C18_2), EC 2.7.8.5
   CDP-1,2-dioctadec-9-12-dienoylglycerol + Glycerol 3-phosphate => H+ + CMP + Phosphatidylglycerophosphate (dioctadec-9-12-dienoyl, n-C18_2)  (cytosol)
   Genes: sll1522

82. phosphatidylglycerol phosphate phosphatase (n-C18_2), EC 3.1.3.27
   H2O + Phosphatidylglycerophosphate (dioctadec-9-12-dienoyl, n-C18_2) => Phosphate + Phosphatidylglycerol (dioctadec-9-12-dienoyl, n-C18_2)  (cytosol)

83. stearoyl-CoA desaturase (delta-15 desaturase), EC 1.14.19.1
   2 H+ + O2 + linoleoyl-ACP (n-C18_2ACP) + 2 Reduced ferredoxin => 2 H2O + 2 Oxidized ferredoxin + A-lineloyl-ACP (n-C18_3ACP)  (cytosol)
   Genes: sll1441

84. 1-octadec-enoyl-sn-glycerol 3-phosphate O-acyltransferase (n-C18_3), EC 2.3.1.51
   A-lineloyl-ACP (n-C18_3ACP) + 1-octadec-9-12-15-trienoyl-sn-glycerol 3-phosphate => acyl carrier protein + 1,2-dioctadec-9-12-15-trienoyl-sn-glycerol 3-phosphate  (cytosol)
   Genes: sll1848

85. CDP-diacylglycerol synthetase (n-C18_3), EC 2.7.7.41
   H+ + 1,2-dioctadec-9-12-15-trienoyl-sn-glycerol 3-phosphate + CTP => Diphosphate + CDP-1,2-dioctadec-9-12-15-trienoylglycerol  (cytosol)
   Genes: slr1369

86. Phosphatidylglycerol synthase (n-C18_3), EC 2.7.8.5
   CDP-1,2-dioctadec-9-12-15-trienoylglycerol + Glycerol 3-phosphate => H+ + CMP + Phosphatidylglycerophosphate (dioctadec-9-12-15-trienoyl, n-C18_3)  (cytosol)
   Genes: sll1522

87. phosphatidylglycerol phosphate phosphatase (n-C18_3), EC 3.1.3.27
   H2O + Phosphatidylglycerophosphate (dioctadec-9-12-15-trienoyl, n-C18_3) => Phosphate + Phosphatidylglycerol (dioctadec-9-12-15-trienoyl, n-C18_3)  (cytosol)

88. glycerol-3-phosphate acyltransferase (C18_3), EC 2.3.1.15
   A-lineloyl-ACP (n-C18_3ACP) + Glycerol 3-phosphate => acyl carrier protein + 1-octadec-9-12-15-trienoyl-sn-glycerol 3-phosphate  (cytosol)
   Genes: (sll1510) or (sll1973)

89. stearoyl-CoA desaturase (delta-6 desaturase), EC 1.14.19.1
   2 H+ + O2 + 2 Reduced ferredoxin + A-lineloyl-ACP (n-C18_3ACP) => 2 H2O + OctadecatetraenoilACP + 2 Oxidized ferredoxin  (cytosol)
   Genes: sll0262

90. 1-octadec-enoyl-sn-glycerol 3-phosphate O-acyltransferase (n-C18_4), EC 2.3.1.51
   1-octadec-6-9-12-15-tetraenoyl-sn-glycerol 3-phosphate + OctadecatetraenoilACP => acyl carrier protein + 1,2-dioctadec-6-9-12-15-tetraenoyl-sn-glycerol 3-phosphate  (cytosol)
   Genes: sll1848

91. CDP-diacylglycerol synthetase (n-C18_4), EC 2.7.7.41
   H+ + 1,2-dioctadec-6-9-12-15-tetraenoyl-sn-glycerol 3-phosphate + CTP => Diphosphate + CDP-1,2-dioctadec-6-9-12-15-tetraenoylglycerol  (cytosol)
   Genes: slr1369

92. Phosphatidylglycerol synthase (n-C18_4), EC 2.7.8.5
   CDP-1,2-dioctadec-6-9-12-15-tetraenoylglycerol + Glycerol 3-phosphate => H+ + CMP + Phosphatidylglycerophosphate (dioctadec-6-9-12-15-tetraenoyl, n-C18_4)  (cytosol)
   Genes: sll1522

93. phosphatidylglycerol phosphate phosphatase (n-C18_4), EC 3.1.3.27
   H2O + Phosphatidylglycerophosphate (dioctadec-6-9-12-15-tetraenoyl, n-C18_4) => Phosphate + Phosphatidylglycerol (dioctadec-6-9-12-15-tetraenoyl, n-C18_4)  (cytosol)

94. glycerol-3-phosphate acyltransferase (C18_3), EC 2.3.1.15
   OctadecatetraenoilACP + Glycerol 3-phosphate => acyl carrier protein + 1-octadec-6-9-12-15-tetraenoyl-sn-glycerol 3-phosphate  (cytosol)
   Genes: (sll1510) or (sll1973)

95. glycerol-3-phosphate acyltransferase (C18_2), EC 2.3.1.15
   linoleoyl-ACP (n-C18_2ACP) + Glycerol 3-phosphate => acyl carrier protein + 1-octadec-9-12-dienoyl-sn-glycerol 3-phosphate  (cytosol)
   Genes: (sll1510) or (sll1973)

96. glycerol-3-phosphate acyltransferase (C18_1), EC 2.3.1.15
   cis-octadec-9-enoyl-[acyl-carrier protein] (n-C18_1) + Glycerol 3-phosphate => acyl carrier protein + 1-octadec-9-enoyl-sn-glycerol 3-phosphate  (cytosol)
   Genes: (sll1510) or (sll1973)

97. glycerol-3-phosphate acyltransferase (C18_0), EC 2.3.1.15
   Octadecanoyl-ACP (n-C18_0ACP) + Glycerol 3-phosphate => acyl carrier protein + 1-octadecanoyl-sn-glycerol 3-phosphate  (cytosol)
   Genes: (sll1510) or (sll1973)

98. 1-hexadecanoyl-sn-glycerol 3-phosphate O-acyltransferase (n-C16_0), EC 2.3.1.51
   Palmitoyl-ACP (n-C16_0ACP) + 1-hexadecanoyl-sn-glycerol 3-phosphate => acyl carrier protein + 1,2-dihexadecanoyl-sn-glycerol 3-phosphate  (cytosol)
   Genes: sll1848

99. CDP-diacylglycerol synthetase (n-C16_0), EC 2.7.7.41
   H+ + 1,2-dihexadecanoyl-sn-glycerol 3-phosphate + CTP => Diphosphate + CDP-1,2-dihexadecanoylglycerol  (cytosol)
   Genes: slr1369

100. Phosphatidylglycerol synthase (n-C16_0), EC 2.7.8.5
   CDP-1,2-dihexadecanoylglycerol + Glycerol 3-phosphate => H+ + CMP + Phosphatidylglycerophosphate (dihexadecanoyl, n-C16_0)  (cytosol)
   Genes: sll1522

101. phosphatidylglycerol phosphate phosphatase (n-C16_0), EC 3.1.3.27
   H2O + Phosphatidylglycerophosphate (dihexadecanoyl, n-C16_0) => Phosphate + Phosphatidylglycerol (dihexadecanoyl, n-C16_0)  (cytosol)

102. glycerol-3-phosphate acyltransferase (C16_0), EC 2.3.1.15
   Palmitoyl-ACP (n-C16_0ACP) + Glycerol 3-phosphate => acyl carrier protein + 1-hexadecanoyl-sn-glycerol 3-phosphate  (cytosol)
   Genes: (sll1510) or (sll1973)

Subsystem: Fatty acid biosynthesis